Cell wall biosynthesis in Staphylococcus aureus subsp aureus CBD 635
Subsystem of AGORA2 Staphylococcus aureus subsp aureus CBD 635, a genome-scale metabolic model of Staphylococcus aureus subsp aureus CBD 635, version 2.01. It holds 74 reactions and 32 genes.

- N-Acetyl-beta-D-mannosaminyl-1,4-N-acetyl-D- glucosaminyldiphosphoundecaprenol + 45 CDPglycerol ⇌ 45 CMP + 45 proton + Prenol-45n teichoic acid in the cytosol. CDP-glycerol polyglycerophosphate glycerophosphotransferase, encoded by L230_RS25110 and unknown gene.
- 45 D-alanine + 45 ATP + Prenol-45n teichoic acid → 45 AMP + 45 Water + 45 Diphosphate + Prenol-45n teichoic acid-alanine substituted in the cytosol. D-alanine-polyphosphoribitol ligase, encoded by L230_RS25830 and L230_RS25825 and L230_RS25820 and L230_RS25815.
- Peptidoglycan polymer (n-1 subunits) + Prenol-45n teichoic acid-alanine substituted ⇌ glycerol teichoic acid (n=45), linked, D-ala substituted + Undecaprenyl phosphate in the cytosol. Teichoic acid D-alanine substituted export, encoded by (L230_RS25100 or L230_RS27915) and (L230_RS27910 or L230_RS25105).
- UDP-N-acetyl-alpha-D-glucosamine(2-) + Undecaprenyl phosphate → UMP + Undecaprenyl diphospho N-acetyl-glucosamine in the cytosol. UDP-N-acetylglucosamine:undecaprenylphosphate N-acetylglucosamine -1-phosphate transferase (EC 2.7.8.33), encoded by L230_RS24635.
- Water + 30 UDP-N-acetyl-D-galactosamine(2-) + 30 UDPglucose ⇌ minor teichoic acid (acetylgalactosamine glucose phosphate, n=30) + 30 UDP + 30 UMP in the cytosol. Minor teichoic acid synthesis (n=30), no gene assigned.
- 45 UDP-N-acetyl-D-galactosamine(2-) + 45 UDP-D-glucuronate ⇌ 45 proton + teichuronic acid (GlcA + GalNac, 45 repeating unit) + 45 UDP + 45 UMP in the cytosol. teichuronic acid n=45 unlinked GalNAc-GlcA repeated, encoded by unknown genes and L230_RS24235 and unknown genes.
- UDP-N-acetylmuramoyl-L-alanyl-gamma-D-glutamyl-L-lysyl-D-alanyl-D-alanine + Undecaprenyl phosphate → Undecaprenyl-diphospho-N-acetylmuramoyl-L-alanyl-gamma-D-glutamyl-L-lysyl-D-alanyl-D-alanine + UMP in the cytosol. phospho-N-acetylmuramoyl-pentapeptide-transferase (gamma-glutamate) (EC 2.7.8.13), encoded by L230_RS26665.
- Undecaprenyl-diphospho-N-acetylmuramoyl-L-alanyl-gamma-D-glutamyl-L-lysyl-D-alanyl-D-alanine + UDP-N-acetyl-alpha-D-glucosamine(2-) → proton + Undecaprenyl-diphospho-N-acetylmuramoyl-(N-acetylglucosamine)-L-alanyl-gamma-D-glutamyl-L-lysyl-D-alanyl-D-alanine + UDP in the cytosol. UDP-N-acetylglucosamine-N-acetylmuramyl-(pentapeptide)pyrophosphoryl-undecaprenol N-acetylglucosamine transferase (EC 2.4.1.227), encoded by L230_RS23550.
- ATP + Ammonium + Undecaprenyl-diphospho-N-acetylmuramoyl-(N-acetylglucosamine)-L-alanyl-gamma-D-glutamyl-L-lysyl-D-alanyl-D-alanine → ADP + proton + hydrogenphosphate + Undecaprenyl-diphospho-N-acetylmuramoyl-(N-acetylglucosamine)-L-alanyl-D-isoglutaminyl-L-lysyl-D-alanyl-D-alanine in the cytosol. glutamine synthetase (uaaGgla) (EC 6.3.1.2), encoded by L230_RS19700.
- Undecaprenyl phosphate + UDP-N-acetylmuramoyl-L-alanyl-D-glutamyl-meso-2,6-diaminopimeloyl-D-alanyl-D-alanine → Undecaprenyl-diphospho-N-acetylmuramoyl-L-alanyl-D-glutamyl-meso-2,6-diaminopimeloyl-D-alanyl-D-alanine + UMP in the cytosol. phospho-N-acetylmuramoyl-pentapeptide-transferase (meso-2,6-diaminopimelate) (EC 2.7.8.13), encoded by L230_RS26665.
- UDP-N-acetyl-alpha-D-glucosamine(2-) + Undecaprenyl-diphospho-N-acetylmuramoyl-L-alanyl-D-glutamyl-meso-2,6-diaminopimeloyl-D-alanyl-D-alanine → proton + Undecaprenyl-diphospho-N-acetylmuramoyl-(N-acetylglucosamine)-L-ala-D-glu-meso-2,6-diaminopimeloyl-D-ala-D-ala + UDP in the cytosol. UDP-N-acetylglucosamine-N-acetylmuramyl-(pentapeptide)pyrophosphoryl-undecaprenol N-acetylglucosamine transferase (EC 2.4.1.227), encoded by L230_RS23550.
- ATP + Ammonium + Undecaprenyl-diphospho-N-acetylmuramoyl-(N-acetylglucosamine)-L-ala-D-glu-meso-2,6-diaminopimeloyl-D-ala-D-ala → ADP + proton + hydrogenphosphate + Undecaprenyl-diphospho-N-acetylmuramoyl-(N-acetylglucosamine)-L-alanyl-D-glutaminyl-meso-2,6-diaminopimeloyl-D-alanyl-D-alanine in the cytosol. glutamine synthetase (uaagmda) (EC 6.3.1.2), encoded by L230_RS19700.
- Peptidoglycan polymer (n-1 subunits) + proton + Undecaprenyl-diphospho-N-acetylmuramoyl-(N-acetylglucosamine)-L-ala-D-glu-meso-2,6-diaminopimeloyl-D-ala-D-ala → Peptidoglycan polymer (n subunits) + Carbon dioxide + Undecaprenyl diphosphate in the cytosol. Peptidoglycan subunit synthesis, encoded by L230_RS15205 or L230_RS23700.
- Water + Undecaprenyl diphosphate → proton + hydrogenphosphate + Undecaprenyl phosphate in the cytosol. undecaprenyl-diphosphatase (EC 3.6.1.27), encoded by L230_RS24320.
- Peptidoglycan polymer (n-1 subunits) + Prenol-45n teichoic acid-glucose substituted ⇌ glycerol teichoic acid (n=45), linked, glucose substituted + Undecaprenyl phosphate in the cytosol. Teichoic acid glucose substituted export, encoded by (L230_RS27910 or L230_RS25105) and (L230_RS27915 or L230_RS25100).
- Peptidoglycan polymer (n-1 subunits) + Prenol-45n teichoic acid ⇌ glycerol teichoic acid (n=45), linked, unsubstituted + Undecaprenyl phosphate in the cytosol. Teichoic acid unsubstituted export, encoded by (L230_RS25100 or L230_RS27915) and (L230_RS25105 or L230_RS27910).
- Prenol-45n teichoic acid + 45 UDPglucose ⇌ 45 proton + Prenol-45n teichoic acid-glucose substituted + 45 UDP in the cytosol. Polyglycerol-phosphate alpha-glucosyltransferase, encoded by L230_RS17785 or L230_RS17790 or L230_RS28460.
- Acetyl-CoA + D-Glucosamine 1-phosphate → N-Acetyl-D-glucosamine 1-phosphate + Coenzyme A + proton in the cytosol. glucosamine-1-phosphate N-acetyltransferase (EC 2.3.1.157), encoded by 1331008.3.1397_5_4.peg.
- ATP + Ammonium + Undecaprenyl-diphospho-N-acetylmuramoyl-(N-acetylglucosamine)-L-alanyl-D-glutamyl-L-lysyl-D-alanyl-D-alanine → ADP + proton + hydrogenphosphate + Undecaprenyl-diphospho-N-acetylmuramoyl-(N-acetylglucosamine)-L-alanyl-D-glutaminyl-L-lysyl-D-alanyl-D-alanine in the cytosol. glutamine synthetase (uaaAgld) (EC 6.3.1.2), encoded by L230_RS19700.
- Glycerol 3-phosphate + fa6coa,Iso-C16:0 CoA Isohexadecanoyl-CoA ⇌ 1-hexadecanoyl-sn-glycerol 3-phosphate + Coenzyme A in the cytosol. Hexadecanoyl(palmitoyl)-glycerol-3-phosphate O-acyltransferase, encoded by L230_RS23240 and L230_RS20100.
- 1,2-Diisoheptadecanoyl-sn-glycerol + UDPglucose ⇌ proton + Monoglucosyl-1,2 diisoheptadecanoylglycerol + UDP in the cytosol. isoheptadecanoyl-UDP-glucosyltransferase (monoglucosyl), encoded by L230_RS18030.
- Monoglucosyl-1,2 diisoheptadecanoylglycerol + UDPglucose ⇌ Diglucosyl-1,2 diisoheptadecanoylglycerol + proton + UDP in the cytosol. isoheptadecanoyl-UDP-glucosyltransferase (diglucosyl), encoded by L230_RS18030.
- 24 CDPglycerol + Diglucosyl-1,2 diisoheptadecanoylglycerol ⇌ 24 CMP + 24 proton + Isoheptadecanoyllipoteichoic acid (n=24), linked, unsubstituted in the cytosol. isoheptadecanoyl-lipoteichoic acid synthesis (n=24), linked, unsubstituted (EC 2.7.8.12), no gene assigned.
- Isoheptadecanoyllipoteichoic acid (n=24), linked, unsubstituted + 24 UDPglucose ⇌ 24 proton + Isoheptadecanoyllipoteichoic acid (n=24), linked, glucose substituted + 24 UDP in the cytosol. Isoheptadecanoyl-lipoteichoic acid synthesis n=24 linked glucose substituted, encoded by L230_RS28460 or L230_RS17790 or L230_RS17785.
- 24 D-alanine + 24 ATP + Isoheptadecanoyllipoteichoic acid (n=24), linked, unsubstituted → 24 AMP + 24 Water + Isoheptadecanoyllipoteichoic acid (n=24), linked, D-alanine substituted + 24 Diphosphate in the cytosol. Isoheptadecanoyl-lipoteichoic acid synthesis n=24 unlinked D-alanine substituted, encoded by L230_RS25830.
- Isoheptadecanoyllipoteichoic acid (n=24), linked, unsubstituted + 24 UDP-N-acetyl-alpha-D-glucosamine(2-) ⇌ 24 proton + Isoheptadecanoyllipoteichoic acid (n=24), linked, N-acetyl-D-glucosamine + 24 UDP in the cytosol. isoheptadecanoyl-lipoteichoic acid synthesis (n=24), linked, N-acetylglucosamine substituted (EC 2.7.8.-), encoded by L230_RS24635.
- 1,2-Diisopentadecanoyl-sn-glycerol + UDPglucose ⇌ proton + Monoglucosyl-1,2 diisopentadecanoylglycerol + UDP in the cytosol. isopentadecanoyl-UDP-glucosyltransferase (monoglucosyl), encoded by L230_RS18030.
- Monoglucosyl-1,2 diisopentadecanoylglycerol + UDPglucose ⇌ Diglucosyl-1,2 diisopentadecanoylglycerol + proton + UDP in the cytosol. isopentadecanoyl-UDP-glucosyltransferase (diglucosyl), encoded by L230_RS18030.
- 1,2-Diisotetradecanoyl-sn-glycerol + UDPglucose ⇌ proton + Monoglucosyl-1,2 diisotetradecanoylglycerol + UDP in the cytosol. isotetradecanoyl-UDP-glucosyltransferase (monoglucosyl), encoded by L230_RS18030.
- Monoglucosyl-1,2 diisotetradecanoylglycerol + UDPglucose ⇌ Diglucosyl-1,2 diisotetradecanoylglycerol + proton + UDP in the cytosol. isotetradecanoyl-UDP-glucosyltransferase (diglucosyl), encoded by L230_RS18030.
- 1,2-Diisohexadecanoyl-sn-glycerol + UDPglucose ⇌ proton + Monoglucosyl-1,2 diisohexadecanoylglycerol + UDP in the cytosol. isohexadecanoyl-UDP-glucosyltransferase (monoglucosyl), encoded by L230_RS18030.
- Monoglucosyl-1,2 diisohexadecanoylglycerol + UDPglucose ⇌ Diglucosyl-1,2 diisohexadecanoylglycerol + proton + UDP in the cytosol. isohexadecanoyl-UDP-glucosyltransferase (diglucosyl), encoded by L230_RS18030.
- 1,2-Diacyl-sn-glycerol (ditetradecanoyl, n-C14:0) + UDPglucose ⇌ proton + Monoglucosyl-1,2 dimyristoylglycerol + UDP in the cytosol. Myristoyl-UDP-glucosyltransferase monoglucosyl, encoded by L230_RS18030.
- Monoglucosyl-1,2 dimyristoylglycerol + UDPglucose ⇌ Diglucosyl-1,2 dimyristoylglycerol + proton + UDP in the cytosol. Myristoyl-UDP-glucosyltransferase diglucosyl, encoded by L230_RS18030.
- D-Glucosamine 1-phosphate ⇌ D-Glucosamine 6-phosphate in the cytosol. phosphoglucosamine mutase (EC 5.4.2.10), encoded by 1331008.3.2490_3.peg or 1331008.3.509_3.peg.
- 1,2-Diacyl-sn-glycerol (dihexadecanoyl, n-C16:0) + UDPglucose ⇌ proton + Monoglucosyl-1,2 dipalmitoylglycerol + UDP in the cytosol. Palmitoyl-UDP-glucosyltransferase monoglucosyl, encoded by L230_RS18030.
- Monoglucosyl-1,2 dipalmitoylglycerol + UDPglucose ⇌ Diglucosyl-1,2 dipalmitoylglycerol + proton + UDP in the cytosol. Palmitoyl-UDP-glucosyltransferase diglucosyl, encoded by L230_RS18030.
- Glycerol 3-phosphate + Stearoyl-CoA (n-C18:0CoA) → 1-octadecanoyl-sn-glycerol 3-phosphate + Coenzyme A in the cytosol. Stearoyl-glycerol-3-phosphate O-acyltransferase, encoded by L230_RS23240 and L230_RS20100.
- 1,2-Diacyl-sn-glycerol (dioctadecanoyl, n-C18:0) + UDPglucose → proton + Monoglucosyl-1,2 distearoylglycerol + UDP in the cytosol. Stearoyl-UDP-glucosyltransferase monoglucosyl, encoded by L230_RS18030.
- Monoglucosyl-1,2 distearoylglycerol + UDPglucose → Diglucosyl-1,2 distearoylglycerol + proton + UDP in the cytosol. Stearoyl-UDP-glucosyltransferase diglucosyl, encoded by L230_RS18030.
- 24 CDPglycerol + Diglucosyl-1,2 distearoylglycerol ⇌ 24 CMP + 24 proton + Stearoyllipoteichoic acid (n=24), linked, unsubstituted in the cytosol. stearoyl-lipoteichoic acid synthesis (n=24), linked, unsubstituted (EC 2.7.8.12), no gene assigned.
- Stearoyllipoteichoic acid (n=24), linked, unsubstituted + 24 UDPglucose ⇌ 24 proton + Stearoyllipoteichoic acid (n=24), linked, glucose substituted + 24 UDP in the cytosol. Stearoyl-lipoteichoic acsd synthesis n=24 linked glucose substituted, encoded by L230_RS28460 or L230_RS17790 or L230_RS17785.
- 24 D-alanine + 24 ATP + Stearoyllipoteichoic acid (n=24), linked, unsubstituted → 24 AMP + 24 Water + 24 Diphosphate + Stearoyllipoteichoic acid (n=24), linked, D-alanine substituted in the cytosol. Stearoyl-lipoteichoic acid synthesis n=24 unlinked D-alanine substituted, encoded by L230_RS25830.
- Stearoyllipoteichoic acid (n=24), linked, unsubstituted + 24 UDP-N-acetyl-alpha-D-glucosamine(2-) ⇌ 24 proton + Stearoyllipoteichoic acid (n=24), linked, N-acetyl-D-glucosamine + 24 UDP in the cytosol. stearoyl-lipoteichoic acid synthesis (n=24), linked, N-acetylglucosamine substituted (EC 2.7.8.-), encoded by L230_RS24635.
- Glycerol 3-phosphate + Tetradecanoyl-CoA (n-C14:0CoA) ⇌ 1-tetradecanoyl-sn-glycerol 3-phosphate + Coenzyme A in the cytosol. Tetradecanoyl-CoA(myristoyl)-glycerol-3-phosphate O-acyltransferase, encoded by L230_RS23240 and L230_RS20100.
- 24 CDPglycerol + Diglucosyl-1,2 dianteisoheptadecanoylglycerol ⇌ Anteisoheptadecanoyllipoteichoic acid (n=24), linked, unsubstituted + 24 CMP + 24 proton in the cytosol. anteisoheptadecanoyl-lipoteichoic acid synthesis (n=24), linked, unsubstituted (EC 2.7.8.12), no gene assigned.
- Anteisoheptadecanoyllipoteichoic acid (n=24), linked, unsubstituted + 24 UDPglucose ⇌ Anteisoheptadecanoyllipoteichoic acid (n=24), linked, glucose substituted + 24 proton + 24 UDP in the cytosol. Anteisoheptadecanoyl-lipoteichoic acid synthesis n=24 linked glucose substituted, encoded by L230_RS28460 or L230_RS17785 or L230_RS17790.
- Anteisoheptadecanoyllipoteichoic acid (n=24), linked, unsubstituted + 24 D-alanine + 24 ATP → Anteisoheptadecanoyllipoteichoic acid (n=24), linked, D-alanine substituted + 24 AMP + 24 Water + 24 Diphosphate in the cytosol. Anteisoheptadecanoyl-lipoteichoic acid synthesis n=24 unlinked D-alanine substituted, encoded by L230_RS25830.
- Anteisoheptadecanoyllipoteichoic acid (n=24), linked, unsubstituted + 24 UDP-N-acetyl-alpha-D-glucosamine(2-) ⇌ Anteisoheptadecanoyllipoteichoic acid (n=24), linked, N-acetyl-D-glucosamine + 24 proton + 24 UDP in the cytosol. anteisoheptadecanoyl-lipoteichoic acid synthesis (n=24), linked, N-acetylglucosamine substituted (EC 2.7.8.-), encoded by L230_RS24635.
- Myristoyllipoteichoic acid (n=24), linked, unsubstituted + 24 UDPglucose ⇌ 24 proton + Myristoyllipoteichoic acid (n=24), linked, glucose substituted + 24 UDP in the cytosol. Myristoyl-lipoteichoic acid synthesis n=24 linked glucose substituted, encoded by L230_RS17790 or L230_RS17785 or L230_RS28460.
- Palmitoyllipoteichoic acid (n=24), linked, unsubstituted + 24 UDPglucose ⇌ 24 proton + Palmitoyllipoteichoic acid (n=24), linked, glucose substituted + 24 UDP in the cytosol. Palmitoyl-lipoteichoic acid synthesis n=24 linked glucose substituted, encoded by L230_RS17785 or L230_RS17790 or L230_RS28460.
- Anteisopentadecanoyllipoteichoic acid (n=24), linked, unsubstituted + 24 UDPglucose ⇌ Anteisopentadecanoyllipoteichoic acid (n=24), linked, glucose substituted + 24 proton + 24 UDP in the cytosol. Anteisopentadecanoyl-lipoteichoic acid synthesis n=24 linked glucose substituted, encoded by L230_RS17785 or L230_RS17790 or L230_RS28460.
- Isotetradecanoyllipoteichoic acid (n=24), linked, unsubstituted + 24 UDPglucose ⇌ 24 proton + Isotetradecanoyllipoteichoic acid (n=24), linked, glucose substituted + 24 UDP in the cytosol. Isotetradecanoyl-lipoteichoic acid synthesis n=24 linked glucose substituted, encoded by L230_RS17785 or L230_RS17790 or L230_RS28460.
- Isopentadecanoyllipoteichoic acid (n=24), linked, unsubstituted + 24 UDPglucose ⇌ 24 proton + Isopentadecanoyllipoteichoic acid (n=24), linked, glucose substituted + 24 UDP in the cytosol. Isopentadecanoyl-lipoteichoic acid synthesis n=24 linked glucose substituted, encoded by L230_RS17790 or L230_RS17785 or L230_RS28460.
- Isohexadecanoyllipoteichoic acid (n=24), linked, unsubstituted + 24 UDPglucose ⇌ 24 proton + Isohexadecanoyllipoteichoic acid (n=24), linked, glucose substituted + 24 UDP in the cytosol. Isohexadecanoyl-lipoteichoic acid synthesis n=24 linked glucose substituted, encoded by L230_RS28460 or L230_RS17790 or L230_RS17785.
- 24 D-alanine + 24 ATP + Myristoyllipoteichoic acid (n=24), linked, unsubstituted → 24 AMP + 24 Water + Myristoyllipoteichoic acid (n=24), linked, D-alanine substituted + 24 Diphosphate in the cytosol. Myristoyl-lipoteichoic acid synthesis n=24 unlinked D-alanine substituted, encoded by L230_RS25830.
- 24 D-alanine + 24 ATP + Palmitoyllipoteichoic acid (n=24), linked, unsubstituted → 24 AMP + 24 Water + Palmitoyllipoteichoic acid (n=24), linked, D-alanine substituted + 24 Diphosphate in the cytosol. Palmitoyl-lipoteichoic acid synthesis n=24 unlinked D-alanine substituted, encoded by L230_RS25830.
- Anteisopentadecanoyllipoteichoic acid (n=24), linked, unsubstituted + 24 D-alanine + 24 ATP → Anteisopentadecanoyllipoteichoic acid (n=24), linked, D-alanine substituted + 24 AMP + 24 Water + 24 Diphosphate in the cytosol. Anteisopentadecanoyl-lipoteichoic acid synthesis n=24 unlinked D-alanine substituted, encoded by L230_RS25830.
- 24 D-alanine + 24 ATP + Isotetradecanoyllipoteichoic acid (n=24), linked, unsubstituted → 24 AMP + 24 Water + Isotetradecanoyllipoteichoic acid (n=24), linked, D-alanine substituted + 24 Diphosphate in the cytosol. Isotetradecanoyl-lipoteichoic acid synthesis n=24 unlinked D-alanine substituted, encoded by L230_RS25830.
- 24 D-alanine + 24 ATP + Isopentadecanoyllipoteichoic acid (n=24), linked, unsubstituted → 24 AMP + 24 Water + Isopentadecanoyllipoteichoic acid (n=24), linked, D-alanine substituted + 24 Diphosphate in the cytosol. Isopentadecanoyl-lipoteichoic acid synthesis n=24 unlinked D-alanine substituted, encoded by L230_RS25830.
- 24 D-alanine + 24 ATP + Isohexadecanoyllipoteichoic acid (n=24), linked, unsubstituted → 24 AMP + 24 Water + Isohexadecanoyllipoteichoic acid (n=24), linked, D-alanine substituted + 24 Diphosphate in the cytosol. Isohexadecanoyl-lipoteichoic acid synthesis n=24 unlinked D-alanine substituted, encoded by L230_RS25830.
- Myristoyllipoteichoic acid (n=24), linked, unsubstituted + 24 UDP-N-acetyl-alpha-D-glucosamine(2-) ⇌ 24 proton + Myristoyllipoteichoic acid (n=24), linked, N-acetyl-D-glucosamine + 24 UDP in the cytosol. myristoyl-lipoteichoic acid synthesis (n=24), linked, N-acetylglucosamine substituted (EC 2.7.8.-), encoded by L230_RS24635.
- Palmitoyllipoteichoic acid (n=24), linked, unsubstituted + 24 UDP-N-acetyl-alpha-D-glucosamine(2-) ⇌ 24 proton + Palmitoyllipoteichoic acid (n=24), linked, N-acetyl-D-glucosamine + 24 UDP in the cytosol. palmitoyl-lipoteichoic acid synthesis (n=24), linked, N-acetylglucosamine substituted (EC 2.7.8.-), encoded by L230_RS24635.
- Anteisopentadecanoyllipoteichoic acid (n=24), linked, unsubstituted + 24 UDP-N-acetyl-alpha-D-glucosamine(2-) ⇌ Anteisopentadecanoyllipoteichoic acid (n=24), linked, N-acetyl-D-glucosamine + 24 proton + 24 UDP in the cytosol. anteisopentadecanoyl-lipoteichoic acid synthesis (n=24), linked, N-acetylglucosamine substituted (EC 2.7.8.-), encoded by L230_RS24635.
- Isotetradecanoyllipoteichoic acid (n=24), linked, unsubstituted + 24 UDP-N-acetyl-alpha-D-glucosamine(2-) ⇌ 24 proton + Isotetradecanoyllipoteichoic acid (n=24), linked, N-acetyl-D-glucosamine + 24 UDP in the cytosol. isotetradecanoyl-lipoteichoic acid synthesis (n=24), linked, N-acetylglucosamine substituted (EC 2.7.8.-), encoded by L230_RS24635.
- Isopentadecanoyllipoteichoic acid (n=24), linked, unsubstituted + 24 UDP-N-acetyl-alpha-D-glucosamine(2-) ⇌ 24 proton + Isopentadecanoyllipoteichoic acid (n=24), linked, N-acetyl-D-glucosamine + 24 UDP in the cytosol. isopentadecanoyl-lipoteichoic acid synthesis (n=24), linked, N-acetylglucosamine substituted (EC 2.7.8.-), encoded by L230_RS24635.
- Isohexadecanoyllipoteichoic acid (n=24), linked, unsubstituted + 24 UDP-N-acetyl-alpha-D-glucosamine(2-) ⇌ 24 proton + Isohexadecanoyllipoteichoic acid (n=24), linked, N-acetyl-D-glucosamine + 24 UDP in the cytosol. isohexadecanoyl-lipoteichoic acid synthesis (n=24), linked, N-acetylglucosamine substituted (EC 2.7.8.-), encoded by L230_RS24635.
- proton + Nicotinamide adenine dinucleotide phosphate - reduced + UDP-N-acetyl-3-O-(1-carboxyvinyl)-D-glucosamine → Nicotinamide adenine dinucleotide phosphate + UDP-N-acetylmuramate in the cytosol. UDP-N-acetylenolpyruvoylglucosamine reductase (EC 1.1.1.158), encoded by L230_RS24590.
- L-alanine + ATP + UDP-N-acetylmuramate → ADP + proton + hydrogenphosphate + UDP-N-acetylmuramoyl-L-alanine in the cytosol. UDP-N-acetylmuramoyl-L-alanine synthetase (EC 6.3.2.8), encoded by L230_RS15150.
- ATP + D-Glutamate + UDP-N-acetylmuramoyl-L-alanine → ADP + proton + hydrogenphosphate + UDP-N-acetylmuramoyl-L-alanyl-D-glutamate in the cytosol. UDP-N-acetylmuramoyl-L-alanyl-D-glutamate synthetase (EC 6.3.2.9), encoded by L230_RS26670.
- meso-2,6-Diaminoheptanedioate + ATP + UDP-N-acetylmuramoyl-L-alanyl-D-glutamate → ADP + proton + hydrogenphosphate + UDP-N-acetylmuramoyl-L-alanyl-D-gamma-glutamyl-meso-2,6-diaminopimelate in the cytosol. UDP-N-acetylmuramoyl-L-alanyl-D-glutamyl-meso-2,6-diaminopimelate synthetase (EC 6.3.2.13), no gene assigned.
- D-Alanyl-D-alanine + ATP + UDP-N-acetylmuramoyl-L-alanyl-D-gamma-glutamyl-meso-2,6-diaminopimelate → ADP + proton + hydrogenphosphate + UDP-N-acetylmuramoyl-L-alanyl-D-glutamyl-meso-2,6-diaminopimeloyl-D-alanyl-D-alanine in the cytosol. UDP-N-acetylmuramoyl-L-alanyl-D-glutamyl-meso-2,6-diaminopimeloyl-D-alanyl-D-alanine synthetase (EC 6.3.2.15), no gene assigned.
- Farnesyl diphosphate + 8 Isopentenyl diphosphate → 8 Diphosphate + Undecaprenyl diphosphate in the cytosol. Undecaprenyl diphosphate synthase (EC 2.5.1.31), encoded by L230_RS19940.
- 2-Octaprenyl-6-methoxy-1,4-benzoquinone + S-Adenosyl-L-methionine → 2-Octaprenyl-3-methyl-6-methoxy-1,4-benzoquinone + S-Adenosyl-L-homocysteine + proton in the cytosol. URFGTT (EC 2.1.1.-), encoded by 1331008.3.1541_13.peg or 1331008.3.1796_13.peg.

Genes: L230_RS24635, L230_RS25830, L230_RS25825, L230_RS25820, L230_RS25815, L230_RS25110, 1331008.3.1397_5_4.peg, L230_RS19700, L230_RS23240, L230_RS20100, L230_RS18030, L230_RS26665, L230_RS15205, L230_RS23700, 1331008.3.2490_3.peg, 1331008.3.509_3.peg, L230_RS17785, L230_RS17790, L230_RS28460, L230_RS25100, L230_RS27915, L230_RS27910, L230_RS25105, L230_RS24235, L230_RS23550, L230_RS26670, L230_RS15150, L230_RS24590, L230_RS24320, L230_RS19940, 1331008.3.1541_13.peg, 1331008.3.1796_13.peg